miBC2022_Pumilibacter_muris_CLA_AA_M08-draft (thh32/MiMiC2): nitrate reduction V (assimilatory)
Organism: an organism or community that the file does not name
5 reactions and 3 genes.

- H2O + NAD + L-Glutamate <-> H+ + NADH + 2-Oxoglutarate + NH3 in the cytosol. L-Glutamate:NAD+ oxidoreductase (deaminating) (EC 1.4.1.4), encoded by NODE_1_length_542186_cov_348.989008_158300_159664 and NODE_5_length_212698_cov_356.816241_122630_123946. KEGG R00243; MetaNetX MNXR100085.
- H2O + L-Glutamate + NADP <-> H+ + 2-Oxoglutarate + NH3 + NADPH in the cytosol. L-Glutamate:NADP+ oxidoreductase (deaminating) (EC 1.4.1.4), encoded by NODE_1_length_542186_cov_348.989008_158300_159664 and NODE_5_length_212698_cov_356.816241_122630_123946. KEGG R00248; MetaNetX MNXR100086.
- ATP + L-Glutamate + NH3 -> H+ + ADP + Phosphate + L-Glutamine in the cytosol. L-Glutamate:ammonia ligase (ADP-forming) (EC 6.3.1.2), encoded by NODE_7_length_161188_cov_341.758775_75441_74275. KEGG R00253; MetaNetX MNXR100024.
- ATP + NH3 + Undecaprenyl-diphospho-N-acetylmuramoyl-(N-acetylglucosamine)-L-alanyl-D-glutamyl-L-lysyl-D-alanyl-D-alanine -> H+ + ADP + Phosphate + Undecaprenyl-diphospho-N-acetylmuramoyl-(N-acetylglucosamine)-L-alanyl-D-glutaminyl-L-lysyl-D-alanyl-D-alanine in the cytosol. glutamine synthetase, putative (EC 6.3.1.2), encoded by NODE_7_length_161188_cov_341.758775_75441_74275.
- ATP + NH3 + Undecaprenyl-diphospho-N-acetylmuramoyl--N-acetylglucosamine-L-ala-D-glu-meso-2-6-diaminopimeloyl-D-ala-D-ala -> H+ + ADP + Phosphate + Undecaprenyl-diphospho-N-acetylmuramoyl-(N-acetylglucosamine)-L-alanyl-D-glutaminyl-meso-2,6-diaminopimeloyl-D-alanyl-D-alanine in the cytosol. glutamine synthetase, putative (EC 6.3.1.2), encoded by NODE_7_length_161188_cov_341.758775_75441_74275.

Genes: NODE_1_length_542186_cov_348.989008_158300_159664, NODE_5_length_212698_cov_356.816241_122630_123946, NODE_7_length_161188_cov_341.758775_75441_74275